Plant polysaccharide degradation in Ruminococcus sp. 5_1_39BFAA
Subsystem of AGORA 1.03 Ruminococcus sp. 5_1_39BFAA, a genome-scale metabolic model of Ruminococcus sp. 5_1_39BFAA. It holds 7 reactions and 10 genes.

- Arabinotriose + 2 H2O -> 3 L-arabinose in the extracellular space. arabinotriose arabinosidase, encoded by 457412.4.peg.2701 and 457412.4.peg.2706 and 457412.4.peg.2709.
- H2O + mannotriose (beta-1,4) <-> D-Galactose + Melibiose in the cytosol. Alpha-galactosidase (EC 3.2.1.22), encoded by 457412.4.peg.2374 or 457412.4.peg.2380.
- H2O + Stachyose <-> D-Galactose + Raffinose in the cytosol. a-galactosidase (stachyose), encoded by 457412.4.peg.2374 or 457412.4.peg.2380.
- H2O + Raffinose -> D-Galactose + Sucrose in the cytosol. Raffinose galactohydrolase (EC 3.2.1, 3.2.1.22), encoded by 457412.4.peg.2374 or 457412.4.peg.2380.
- H2O + Sucrose -> D-Fructose + D-glucose in the cytosol. sucrose hydrolyzing enzyme (EC 2.4.1.10, 2.4.1.4, 2.4.1.9), encoded by 457412.4.peg.1716.
- H2O + Raffinose -> D-Fructose + Melibiose in the cytosol. raffinose hydrolyzing enzyme (EC 3.2.1.26), encoded by 457412.4.peg.1492 or 457412.4.peg.1593 or 457412.4.peg.2456 or 457412.4.peg.3156.
- H2O + Melibiose -> D-Galactose + D-glucose in the cytosol. a-galactosidase (melibiose) (EC 3.2.1.22), encoded by 457412.4.peg.2374 or 457412.4.peg.2380.

Genes: 457412.4.peg.2701, 457412.4.peg.2706, 457412.4.peg.2709, 457412.4.peg.2374, 457412.4.peg.2380, 457412.4.peg.1492, 457412.4.peg.1593, 457412.4.peg.2456, 457412.4.peg.3156, 457412.4.peg.1716